AGORA2 Escherichia coli str K 12 substr MDS42, a genome-scale metabolic model of Escherichia coli str K 12 substr MDS42: subsystems with one or two reactions

Carbon fixation pathways in prokaryotes
- 3-hydroxypropanoyl-CoA(4-) <-> H2O + acryloyl-CoA(4-) in the cytosol. 3-Hydroxypropionyl-CoA hydro-lyase, encoded by ECMDS42_RS16810 or ECMDS42_RS09790.

Benzoate degradation
- CoA + 3-Oxoadipyl-CoA -> Acetyl-CoA + Succinyl-CoA in the cytosol. 3-oxoadipyl-CoA thiolase (EC 2.3.1.174), no gene assigned.

Aminobenzoate degradation
- 4-nitrophenyl phosphate(2-) + H2O -> H+ + phosphate + 4-Hydroxynitrobenzene, p-Nitrophenol in the cytosol. 4-Nitrophenyl phosphate phosphohydrolase (EC 3.1.3.1, 3.1.3.2, 3.1.3.41), encoded by ECMDS42_RS01460.
- Benzamide + H2O -> benzoate + Ammonium in the cytosol. Acylamide aminohydrolase (EC 3.5.1.4), encoded by ECMDS42_RS01070 or ECMDS42_RS19625.

Beta-alanine metabolism
- 4-Aminobutanal + H2O + NAD+ -> 4-Aminobutanoate + 2 H+ + NADH in the cytosol. Aminobutyraldehyde Dehydrogenase (EC 1.2.1.-, 1.2.1.19, 1.2.1.3), encoded by ECMDS42_RS05965.
- L-aspartate + H+ -> beta-alanine + CO2 in the cytosol. Aspartate 1-Decarboxylase (EC 4.1.1.11, 4.1.1.15), encoded by 1110693.3.123.peg.

Transport, extracellular
- Benzamide [extracellular space] <-> Benzamide [periplasm]. Benzamide diffusion extracellular to periplasm, no gene assigned.

Biosynthesis of siderophore group nonribosomal peptides
- H2O + Isochorismate -> 2,3-Dihydro-2,3-dihydroxybenzoate + Pyruvate in the cytosol. isochorismatase (EC 3.3.2.1), encoded by ECMDS42_RS02330.
- 2,3-Dihydro-2,3-dihydroxybenzoate + NAD+ <-> 2,3-Dihydroxybenzoate + H+ + NADH in the cytosol. 2,3-dihydro-2,3-dihydroxybenzoate dehydrogenase (EC 1.3.1.28), encoded by ECMDS42_RS02335.

Nucleotide sugar metabolism
- dTTP + D-Glucose 1-phosphate + H+ -> dTDP-glucose(2-) + Diphosphate in the cytosol. Glucose-1-Phosphate Thymidylyltransferase (EC 2.7.7.24), encoded by ECMDS42_RS16530.
- dTDP-glucose(2-) -> dTDP-4-dehydro-6-deoxy-alpha-D-glucose(2-) + H2O in the cytosol. DTDPglucose 4, 6-Dehydratase (EC 4.2.1.46), encoded by ECMDS42_RS16525.

Heparan sulfate degradation
- H2O + Lactulose -> D-Fructose + D-Galactose in the cytosol. B-galactosidase (Lactulose), encoded by 1110693.3.2534_12.peg or 1110693.3.264_12.peg.

tRNA Charging
- L-Glutamyl-tRNA(Glu) + H+ + NADPH -> L-Glutamate 1-semialdehyde + NADP+ + tRNA (Glu) in the cytosol. glutamyl-tRNA reductase (EC 1.2.1.70), encoded by ECMDS42_RS05145.
- ATP + L-glutamate + tRNA (Glu) -> AMP + L-Glutamyl-tRNA(Glu) + Diphosphate in the cytosol. Glutamyl-tRNA synthetase (EC 6.1.1.17), encoded by ECMDS42_RS09985.

Tetrahydrobiopterin metabolism
- GTP + H2O -> 7,8-dihydroneopterin 3-triphosphate(4-) + Formate + H+ in the cytosol. GTP Cyclohydrolase I (EC 3.5.4.16), encoded by 1110693.3.1708_1.peg.

Miscellaneous
- CO2 + H2O <-> H+ + Bicarbonate in the cytosol. Carboxylic Acid Dissociation (EC 4.2.1.1), encoded by ECMDS42_RS01345 or ECMDS42_RS00610.

Squalene and cholesterol synthesis
- Isopentenyl diphosphate <-> Dimethylallyl diphosphate in the cytosol. Isopentenyl-Diphosphate D-Isomerase (EC 5.3.3.2), encoded by ECMDS42_RS12235.

Oxidative phosphorylation
- H2O + Diphosphate -> H+ + 2 phosphate in the cytosol. Inorganic Diphosphatase (EC 3.6.1.1), encoded by ECMDS42_RS18820.

Selenoamino acid metabolism
- ATP + H2O + Selenide -> AMP + phosphate + Selenophosphate in the cytosol. Selenophosphate Synthase (EC 2.7.9.3), encoded by ECMDS42_RS07385.

Naphthalene degradation
- Naphthyl-2-methyl-succinic acid + Succinyl-CoA <-> Naphthyl-2-methyl-succinyl-CoA + Succinate in the cytosol. Acetyl-CoA:acetoacetyl-CoA transferase, alpha subunit (EC 2.8.3.8) (EC 2.8.3.-), encoded by (ECMDS42_RS09180 or ECMDS42_RS07020) and (ECMDS42_RS09175 or ECMDS42_RS07020).